Pathway: Carbon metabolism - Mycoplasma ovis
KEGG pathway mov01200
Organism: Mycoplasma ovis (Prokaryotes > Bacteria > Mycoplasmatota > Mycoplasma)
The steps and any description are KEGG's general ones. This genome's genes are matched to them by orthology.
Only part of this genome's gene assignments is listed here.
Class: Pathway map

[Glycolysis, core module involving three-carbon compounds (module M00002, complete in this genome)]
1) Glycerone phosphate <=> D-Glyceraldehyde 3-phosphate. D-Glyceraldehyde 3-phosphate <=> Glycerone phosphate (R01015, EC 5.3.1.1). Catalysed by triosephosphate isomerase (TIM): OVS_03725.
2) D-Glyceraldehyde 3-phosphate <=> 3-Phospho-D-glyceroyl phosphate. D-Glyceraldehyde 3-phosphate + Orthophosphate + NAD+ <=> 3-Phospho-D-glyceroyl phosphate + NADH + H+ (R01061, EC 1.2.1.12). Catalysed by glyceraldehyde 3-phosphate dehydrogenase (phosphorylating): OVS_00395.
3) 3-Phospho-D-glyceroyl phosphate <=> 3-Phospho-D-glycerate. ATP + 3-Phospho-D-glycerate <=> ADP + 3-Phospho-D-glyceroyl phosphate (R01512, EC 2.7.2.3). Catalysed by phosphoglycerate kinase: OVS_00400.
4) 3-Phospho-D-glycerate <=> 2-Phospho-D-glycerate. 2-Phospho-D-glycerate <=> 3-Phospho-D-glycerate (R01518, EC 5.4.2.12). Catalysed by 2,3-bisphosphoglycerate-independent phosphoglycerate mutase: OVS_03720.
5) 2-Phospho-D-glycerate <=> Phosphoenolpyruvate. 2-Phospho-D-glycerate <=> Phosphoenolpyruvate + H2O (R00658, EC 4.2.1.11). Catalysed by enolase 1/2/3: OVS_01905.
6) Phosphoenolpyruvate => Pyruvate. ATP + Pyruvate <=> ADP + Phosphoenolpyruvate (R00200, EC 2.7.1.40). Catalysed by pyruvate kinase: OVS_01915.

[Glycolysis (Embden-Meyerhof pathway), glucose => pyruvate (module M00001, partly present)]
1) alpha-D-Glucose => alpha-D-Glucose 6-phosphate. Reaction R01786 or R02189 or R09085.
2) alpha-D-Glucose 6-phosphate <=> D-Fructose 6-phosphate (R13199, EC 5.3.1.9). Catalysed by glucose-6-phosphate isomerase: OVS_00070.
3) D-Fructose 6-phosphate => D-Fructose 1,6-bisphosphate. ATP + D-Fructose 6-phosphate <=> ADP + D-Fructose 1,6-bisphosphate (R00756, EC 2.7.1.11). Catalysed by 6-phosphofructokinase 1: OVS_01910.
4) D-Fructose 1,6-bisphosphate <=> Glycerone phosphate + D-Glyceraldehyde 3-phosphate (R01068, EC 4.1.2.13). Catalysed by fructose-bisphosphate aldolase, class II: OVS_01610.
5) Glycerone phosphate <=> D-Glyceraldehyde 3-phosphate. Reaction R01015 (OVS_03725), as in step 1 of module M00002.
6) D-Glyceraldehyde 3-phosphate <=> 3-Phospho-D-glyceroyl phosphate. Reaction R01061 (OVS_00395), as in step 2 of module M00002.
7) 3-Phospho-D-glyceroyl phosphate <=> 3-Phospho-D-glycerate. Reaction R01512 (OVS_00400), as in step 3 of module M00002.
8) 3-Phospho-D-glycerate <=> 2-Phospho-D-glycerate. Reaction R01518 (OVS_03720), as in step 4 of module M00002.
9) 2-Phospho-D-glycerate <=> Phosphoenolpyruvate. Reaction R00658 (OVS_01905), as in step 5 of module M00002.
10) Phosphoenolpyruvate => Pyruvate. Reaction R00200 (OVS_01915), as in step 6 of module M00002.

[Further reactions]
- D-Erythrose 4-phosphate + Glycerone phosphate => Sedoheptulose 1,7-bisphosphate. Sedoheptulose 1,7-bisphosphate <=> Glycerone phosphate + D-Erythrose 4-phosphate (R01829, EC 4.1.2.13). Catalysed by fructose-bisphosphate aldolase, class II: OVS_01610.
- D-Ribose 5-phosphate <=> 5-Phospho-alpha-D-ribose 1-diphosphate. ATP + D-Ribose 5-phosphate <=> AMP + 5-Phospho-alpha-D-ribose 1-diphosphate (R01049, EC 2.7.6.1). Catalysed by ribose-phosphate pyrophosphokinase: OVS_00085.
- D-Glyceraldehyde 3-phosphate => 3-Phospho-D-glycerate. D-Glyceraldehyde 3-phosphate + NADP+ + H2O <=> 3-Phospho-D-glycerate + NADPH + H+ (R01058, EC 1.2.1.9). Catalysed by glyceraldehyde-3-phosphate dehydrogenase (NADP+): OVS_00165.
- alpha-D-Glucose 6-phosphate <=> beta-D-Fructose 6-phosphate (R02740, EC 5.3.1.9). Catalysed by glucose-6-phosphate isomerase: OVS_00070.

[Modules complete in this genome]
- Glycolysis, core module involving three-carbon compounds (M00002)
- PRPP biosynthesis, ribose-5P => PRPP (M00005)
